TCA Cycle in Nocardia farcinica IFM 10152
Subsystem of Nocardia_farcinica_IFM_10152_SEED_model (yw595/SEED), a genome-scale metabolic model of Nocardia farcinica IFM 10152. It holds 16 reactions and 22 genes.

1. (S)-malate:NAD+ oxidoreductase, EC 1.1.1.299, 1.1.1.37
   NAD + L-Malate <=> NADH + Oxaloacetate + H+  (cytosol)
   Genes: peg.3572

2. Citrate oxaloacetate-lyase ((pro-3S)-CH2COO- -> acetyl-CoA), EC 2.3.3.3
   H2O + Acetyl-CoA + Oxaloacetate => CoA + H+ + Citrate  (cytosol)
   Genes: peg.709 and peg.711

3. citrate hydro-lyase, EC 4.2.1.3
   Citrate <=> Isocitrate  (cytosol)
   Genes: peg.3402

4. Isocitrate:NADP+ oxidoreductase (decarboxylating), EC 1.1.1.42
   NADP + Isocitrate <=> NADPH + H+ + Oxalosuccinate  (cytosol)
   Genes: peg.961

5. Oxalosuccinate:NADP+ oxidoreductase (decarboxylating), EC 1.1.1.42
   H+ + Oxalosuccinate => CO2 + 2-Oxoglutarate  (cytosol)
   Genes: peg.961

6. 2-oxoglutarate synthase (rev), EC 1.2.7.3
   CO2 + H+ + Succinyl-CoA + Reducedferredoxin <=> CoA + 2-Oxoglutarate + Oxidizedferredoxin  (cytosol)
   Genes: peg.3570 and peg.3571

7. 2-Oxoglutarate:Thiamin diphosphate 2-oxidoreductase(decarboxylating, EC 1.2.4.2
   2-Oxoglutarate + TPP + H+ => CO2 + 3-Carboxy-1-hydroxypropyl-ThPP  (cytosol)
   Genes: peg.4514

8. 3-Carboxy-1-hydroxypropyl-ThPP:lipoamde, EC 1.2.4.2
   Lipoamide + 3-Carboxy-1-hydroxypropyl-ThPP <=> TPP + S-Succinyldihydrolipoamide  (cytosol)
   Genes: peg.4514

9. succinyl-CoA:enzyme N6-(dihydrolipoyl)lysine S-succinyltransferase, EC 2.3.1.61
   Succinyl-CoA + Dihydrolipoamide <=> CoA + S-Succinyldihydrolipoamide  (cytosol)
   Genes: peg.4514

10. isocitrate hydro-lyase, EC 4.2.1.3
   Isocitrate <=> H2O + cis-Aconitate  (cytosol)
   Genes: peg.3402

11. citrate hydro-lyase, EC 4.2.1.3
   Citrate <=> H2O + cis-Aconitate  (cytosol)
   Genes: peg.3402

12. (S)-Malate:(acceptor) oxidoreductase, EC 1.1.99.16
   FAD + L-Malate <=> Oxaloacetate + FADH2  (cytosol)
   Genes: peg.3943

13. (S)-Malate hydro-lyase, EC 4.2.1.2
   L-Malate <=> H2O + Fumarate  (cytosol)
   Genes: (peg.3139) or (peg.4614)

14. Succinate:(acceptor) oxidoreductase, EC 1.3.99.1
   FAD + Succinate <=> Fumarate + FADH2  (cytosol)
   Genes: (peg.2238) or (peg.5383 and peg.5384) or (peg.985 and peg.986 and peg.987)

15. Succinate:CoA ligase (ADP-forming), EC 6.2.1.5
   ATP + CoA + Succinate <=> ADP + Phosphate + Succinyl-CoA  (cytosol)
   Genes: peg.4797 and peg.4798

16. Dihydrolipoamide:NAD+ oxidoreductase, EC 1.8.1.4
   NAD + Dihydrolipoamide <=> NADH + H+ + Lipoamide  (cytosol)
   Genes: (peg.1004) or (peg.4821) or (peg.5061)

Genes: peg.961, peg.3402, peg.3572, peg.3139, peg.4614, peg.709, peg.711, peg.4797, peg.4798, peg.3570, peg.3571, peg.1004, peg.4821, peg.5061, peg.2238, peg.5383, peg.5384, peg.985, peg.986, peg.987, peg.3943, peg.4514